Oxidative phosphorylation - Acinetobacter baumannii ZW85-1
KEGG pathway abaz00190
Organism: Acinetobacter baumannii ZW85-1 (Prokaryotes > Bacteria > other Gammaproteobacteria > Acinetobacter)
The steps and any description are KEGG's general ones. This genome's genes are matched to them by orthology.
Class: Metabolism > Energy metabolism

[Reactions]
- Succinate + Quinone => Fumarate + Hydroquinone. Quinone + Succinate <=> Hydroquinone + Fumarate (R02164, EC 1.3.5.1). Catalysed by succinate dehydrogenase flavoprotein subunit: P795_3600; succinate dehydrogenase iron-sulfur subunit: P795_3605; succinate dehydrogenase cytochrome b subunit: P795_3590; succinate dehydrogenase membrane anchor subunit: P795_3595.
- Ubiquinone + NADH + H+ => Ubiquinol + NAD+. Ubiquinone + NADH + H+ + 4 H+ <=> Ubiquinol + NAD+ + 4 H+ (R11945, EC 7.1.1.2). Catalysed by NADH-quinone oxidoreductase subunit A: P795_13940; NADH-quinone oxidoreductase subunit B: P795_13935; NADH-quinone oxidoreductase subunit E: P795_13925; NADH-quinone oxidoreductase subunit F: P795_13920; NADH-quinone oxidoreductase subunit G: P795_13915; NADH-quinone oxidoreductase subunit H: P795_13910; NADH-quinone oxidoreductase subunit I: P795_13905; NADH-quinone oxidoreductase subunit J: P795_13900; NADH-quinone oxidoreductase subunit K: P795_13895; NADH-quinone oxidoreductase subunit L: P795_13890; NADH-quinone oxidoreductase subunit M: P795_13885; NADH-quinone oxidoreductase subunit N: P795_13880; NADH-quinone oxidoreductase subunit C/D: P795_13930.

[Other genes on the map]
- P795_4535: NADH dehydrogenase [K03885; EC 1.6.5.9]
- P795_7760: NADH dehydrogenase fad-containing subunit [K03885; EC 1.6.5.9]
- P795_6105: protoheme IX farnesyltransferase [K02257; EC 2.5.1.141]
- P795_6110: cytochrome o ubiquinol oxidase subunit IV [K02300]
- P795_6115: cytochrome aa3 quinol oxidase, subunit III [K02299]
- P795_6120: cytochrome o ubiquinol oxidase subunit I [K02298; EC 7.1.1.3]
- P795_6125: hypothetical protein [K02297; EC 7.1.1.3]
- P795_10030: ubiquinol oxidase subunit I [K00425; EC 7.1.1.7]
- P795_7265: cytochrome D ubiquinol oxidase, subunit I [K00425; EC 7.1.1.7]
- P795_10035: cytochrome d ubiquinol oxidase, subunit II [K00426; EC 7.1.1.7]
- P795_7260: cytochrome d ubiquinol oxidase [K00426; EC 7.1.1.7]
- P795_7255: cyd operon protein YbgT [K00424; EC 7.1.1.7]
- P795_16400: F0F1 ATP synthase subunit alpha [K02111; EC 7.1.2.2, 7.2.2.1]
- P795_16390: F0F1 ATP synthase subunit beta [K02112; EC 7.1.2.2, 7.2.2.1]
- P795_16395: membrane-bound ATP synthase [K02115]
- P795_16405: hypothetical protein [K02113]
- P795_16385: hypothetical protein [K02114]
- P795_16420: membrane-bound ATP synthase [K02108]
- P795_16410: F0F1 ATP synthase subunit B [K02109]
- P795_16415: hypothetical protein [K02110]
- P795_16190: inorganic diphosphatase [K01507; EC 3.6.1.1]
- P795_12760: polyphosphate kinase [K00937; EC 2.7.4.1]
- P795_8405: polyphosphate kinase [K00937; EC 2.7.4.1]

[Modules complete in this genome]
- Cytochrome bd ubiquinol oxidase (M00153)
- NADH:quinone oxidoreductase, prokaryotes (M00144)
- Succinate dehydrogenase, prokaryotes (M00149)
- Cytochrome o ubiquinol oxidase (M00417)
- F-type ATPase, prokaryotes and chloroplasts (M00157)
